HepG2 (SysBioChalmers/EnzymeConstrained_humanModels): Transport, mitochondrial (part 2 of 2)
Organism: an organism or community that the file does not name
340 reactions and 91 genes.

- ADP [mitochondria] + dGTP [cytosol] => ADP [cytosol] + dGTP [mitochondria]. HMR_6342, encoded by SLC25A19.
- ADP [mitochondria] + dUTP [cytosol] => ADP [cytosol] + dUTP [mitochondria]. HMR_6343, encoded by SLC25A19.
- Pi [mitochondria] + sn-glycerol-3-phosphate [cytosol] => Pi [cytosol] + sn-glycerol-3-phosphate [mitochondria]. HMR_6389, encoded by SLC37A1.
- dihydrolipoamide [cytosol] + H+ [cytosol] <=> dihydrolipoamide [mitochondria] + H+ [mitochondria]. HMR 6408, no gene assigned.
- 13-carboxy-alpha-tocotrienol [cytosol] => 13-carboxy-alpha-tocotrienol [mitochondria]. HMR_6431, no gene assigned.
- 3-carboxy-alpha-chromanol [cytosol] <=> 3-carboxy-alpha-chromanol [mitochondria]. HMR_6438, no gene assigned.
- 13-carboxy-gamma-tocotrienol [cytosol] => 13-carboxy-gamma-tocotrienol [mitochondria]. HMR_6446, no gene assigned.
- gamma-carboxyethyl-hydroxychroman [mitochondria] => gamma-carboxyethyl-hydroxychroman [cytosol]. HMR_6454, no gene assigned.
- 5-carboxy-gamma-chromanol [mitochondria] + H+ [mitochondria] => 5-carboxy-gamma-chromanol [cytosol] + H+ [cytosol]. HMR_6455, no gene assigned.
- 13-carboxy-gamma-tocopherol [cytosol] => 13-carboxy-gamma-tocopherol [mitochondria]. HMR_6469, no gene assigned.
- 13-carboxy-alpha-tocopherol [cytosol] => 13-carboxy-alpha-tocopherol [mitochondria]. HMR_6481, no gene assigned.
- FAD [mitochondria] + FADH2 [cytosol] <=> FAD [cytosol] + FADH2 [mitochondria]. HMR_6513, no gene assigned.
- hydrogen-cyanide [cytosol] <=> hydrogen-cyanide [mitochondria]. HMR_6517, no gene assigned.
- H+ [cytosol] + thioredoxin [cytosol] <=> H+ [mitochondria] + thioredoxin [mitochondria]. HMR_6618, no gene assigned.
- H+ [cytosol] + oxidized thioredoxin [cytosol] <=> H+ [mitochondria] + oxidized thioredoxin [mitochondria]. HMR_6620, no gene assigned.
- 4-hydroxyphenylpyruvate [cytosol] + H+ [cytosol] <=> 4-hydroxyphenylpyruvate [mitochondria] + H+ [mitochondria]. HMR_6781, no gene assigned.
- 4-hydroxybenzoate [cytosol] <=> 4-hydroxybenzoate [mitochondria]. HMR_6890, no gene assigned.
- all-trans-decaprenyl-diphosphate [cytosol] <=> all-trans-decaprenyl-diphosphate [mitochondria]. HMR_6902, no gene assigned.
- H+ [cytosol] => H+ [mitochondria]. HMR_7638, encoded by SLC25A14 or UCP1 or SLC25A27 or UCP3 or UCP2.
- glyoxalate [cytosol] <=> glyoxalate [mitochondria]. HMR_7708, no gene assigned.
- uridine [cytosol] <=> uridine [mitochondria]. HMR_7719, encoded by SLC29A1.
- cytidine [cytosol] <=> cytidine [mitochondria]. HMR_7723, encoded by SLC29A1.
- H+ [cytosol] + succinyl-CoA [cytosol] <=> H+ [mitochondria] + succinyl-CoA [mitochondria]. HMR 7757, encoded by DBI.
- choloyl-CoA [cytosol] + H+ [cytosol] <=> choloyl-CoA [mitochondria] + H+ [mitochondria]. HMR 7758, encoded by DBI.
- dopamine [cytosol] + H+ [cytosol] <=> dopamine [mitochondria] + H+ [mitochondria]. HMR_7760, encoded by SLC29A4.
- SAH [cytosol] + SAM [mitochondria] <=> SAH [mitochondria] + SAM [cytosol]. HMR_7769, encoded by SLC25A26.
- ATP [mitochondria] + dTTP [cytosol] => ATP [cytosol] + dTTP [mitochondria]. HMR_7833, encoded by SLC25A19.
- ADP [mitochondria] + dTTP [cytosol] => ADP [cytosol] + dTTP [mitochondria]. HMR_7834, encoded by SLC25A19.
- ADP [mitochondria] + dCTP [cytosol] => ADP [cytosol] + dCTP [mitochondria]. HMR_7845, encoded by SLC25A19.
- ATP [mitochondria] + dCTP [cytosol] => ATP [cytosol] + dCTP [mitochondria]. HMR_7846, encoded by SLC25A19.
- ITP [cytosol] <=> ITP [mitochondria]. HMR_7897, no gene assigned.
- dITP [cytosol] <=> dITP [mitochondria]. HMR_7899, no gene assigned.
- 10-formyl-THF-glu(5) [mitochondria] => 10-formyl-THF-glu(5) [cytosol]. HMR_7914, no gene assigned.
- 10-formyl-THF-glu(6) [mitochondria] => 10-formyl-THF-glu(6) [cytosol]. HMR_7917, no gene assigned.
- 10-formyl-THF-glu(7) [mitochondria] => 10-formyl-THF-glu(7) [cytosol]. HMR_7923, no gene assigned.
- vitamin D2 [cytosol] <=> vitamin D2 [mitochondria]. HMR_7995, no gene assigned.
- 25-hydroxyvitamin D2 [cytosol] <=> 25-hydroxyvitamin D2 [mitochondria]. HMR_7998, no gene assigned.
- (24R)-24,25-dihydroxycalciol [mitochondria] => (24R)-24,25-dihydroxycalciol [cytosol]. HMR_8000, no gene assigned.
- 24R,25-dihyoxyvitamin D2 [mitochondria] => 24R,25-dihyoxyvitamin D2 [cytosol]. HMR_8001, no gene assigned.
- calcidiol [cytosol] <=> calcidiol [mitochondria]. HMR_8009, no gene assigned.
- L-3-amino-isobutanoate [mitochondria] => L-3-amino-isobutanoate [cytosol]. HMR_8089, no gene assigned.
- 2-oxo-3-methylvalerate [cytosol] + H+ [cytosol] => 2-oxo-3-methylvalerate [mitochondria] + H+ [mitochondria]. HMR_8093, no gene assigned.
- 4-methyl-2-oxopentanoate [cytosol] + H+ [cytosol] => 4-methyl-2-oxopentanoate [mitochondria] + H+ [mitochondria]. HMR_8099, no gene assigned.
- pentaglutamyl-folate(THF) [mitochondria] => pentaglutamyl-folate(THF) [cytosol]. HMR_8120, no gene assigned.
- hexaglutamyl-folate(DHF) [mitochondria] => hexaglutamyl-folate(DHF) [cytosol]. HMR_8122, no gene assigned.
- hexaglutamyl-folate(THF) [mitochondria] => hexaglutamyl-folate(THF) [cytosol]. HMR_8124, no gene assigned.
- heptaglutamyl-folate(DHF) [mitochondria] => heptaglutamyl-folate(DHF) [cytosol]. HMR_8126, no gene assigned.
- heptaglutamyl-folate(THF) [mitochondria] => heptaglutamyl-folate(THF) [cytosol]. HMR_8128, no gene assigned.
- acetaldehyde [cytosol] <=> acetaldehyde [mitochondria]. HMR_8356, no gene assigned.
- acetone [cytosol] + H+ [cytosol] <=> acetone [mitochondria] + H+ [mitochondria]. HMR_8365, encoded by SLC16A1.
- O2- [cytosol] <=> O2- [mitochondria]. HMR_8411, no gene assigned.
- dimethylglycine [cytosol] <=> dimethylglycine [mitochondria]. HMR_8438, no gene assigned.
- deoxycytidine [cytosol] <=> deoxycytidine [mitochondria]. HMR_8475, encoded by SLC29A1 or SLC29A2.
- lactaldehyde [cytosol] <=> lactaldehyde [mitochondria]. HMR 8505, no gene assigned.
- (R)-S-lactoylglutathione [cytosol] <=> (R)-S-lactoylglutathione [mitochondria]. HMR 8510, no gene assigned.
- D-lactate [cytosol] + H+ [cytosol] <=> D-lactate [mitochondria] + H+ [mitochondria]. HMR_8513, encoded by SLC16A1.
- PE-LD pool [cytosol] <=> PE-LD pool [mitochondria]. HMR_8528, no gene assigned.
- formaldehyde [cytosol] <=> formaldehyde [mitochondria]. HMR_8532, no gene assigned.
- indole-3-acetaldehyde [cytosol] <=> indole-3-acetaldehyde [mitochondria]. HMR_8562, no gene assigned.
- cob(II)alamin [cytosol] => cob(II)alamin [mitochondria]. HMR_8614, no gene assigned.
- N-acetyl-L-aspartate [mitochondria] => N-acetyl-L-aspartate [cytosol]. HMR_8627, no gene assigned.
- calcitroic acid [mitochondria] => calcitroic acid [cytosol]. HMR_8655, no gene assigned.
- choline [cytosol] <=> choline [mitochondria]. HMR_8657, no gene assigned.
- corticosterone [cytosol] <=> corticosterone [mitochondria]. HMR_8680, no gene assigned.
- sarcosine [cytosol] <=> sarcosine [mitochondria]. HMR_8731, no gene assigned.
- hydroxypyruvate [cytosol] <=> hydroxypyruvate [mitochondria]. HMR 8776, no gene assigned.
- imidazole-4-acetaldehyde [cytosol] <=> imidazole-4-acetaldehyde [mitochondria]. HMR_8785, no gene assigned.
- thiocyanate [mitochondria] => thiocyanate [cytosol]. HMR_8848, no gene assigned.
- betaine [cytosol] <=> betaine [mitochondria]. HMR_8890, no gene assigned.
- sn-glycerol-3-phosphate [cytosol] => sn-glycerol-3-phosphate [mitochondria]. HMR_8891, no gene assigned.
- inosine [cytosol] <=> inosine [mitochondria]. HMR_8910, encoded by SLC29A1.
- itaconate [cytosol] <=> itaconate [mitochondria]. HMR 9174, no gene assigned.
- agmatine [cytosol] <=> agmatine [mitochondria]. HMR_9194, no gene assigned.
- glycolate [mitochondria] <=> glycolate [cytosol]. HMR_9675, no gene assigned.
- indoleacetate [mitochondria] <=> indoleacetate [cytosol]. HMR_9676, no gene assigned.
- L-1-pyrroline-3-hydroxy-5-carboxylate [mitochondria] <=> L-1-pyrroline-3-hydroxy-5-carboxylate [cytosol]. HMR_9677, no gene assigned.
- aspartate [mitochondria] + glutamate [cytosol] + H+ [cytosol] => aspartate [cytosol] + glutamate [mitochondria] + H+ [mitochondria]. HMR_3825, encoded by SLC25A13 or SLC25A12.
- 3-sulfinoalanine [cytosol] + aspartate [mitochondria] <=> 3-sulfinoalanine [mitochondria] + aspartate [cytosol]. HMR_3863, encoded by SLC25A13 or SLC25A12.
- 3-sulfinoalanine [mitochondria] + glutamate [cytosol] + H+ [cytosol] => 3-sulfinoalanine [cytosol] + glutamate [mitochondria] + H+ [mitochondria]. HMR 3864, encoded by SLC25A13 or SLC25A12.
- glutamate [mitochondria] + proline [cytosol] => glutamate [cytosol] + proline [mitochondria]. HMR_4963, no gene assigned.
- glutamate [cytosol] + H+ [cytosol] => glutamate [mitochondria] + H+ [mitochondria]. HMR_5122, encoded by SLC25A22 or SLC25A18.
- H+ [cytosol] + proline [mitochondria] => H+ [mitochondria] + proline [cytosol]. HMR_5126, no gene assigned.
- H+ [cytosol] + proline [cytosol] => H+ [mitochondria] + proline [mitochondria]. HMR_5125, no gene assigned.
- (R)-3-hydroxybutanoate [mitochondria] + H+ [cytosol] => (R)-3-hydroxybutanoate [cytosol] + H+ [mitochondria]. HMR_5015, no gene assigned.
- (R)-3-hydroxybutanoate [cytosol] + H+ [cytosol] => (R)-3-hydroxybutanoate [mitochondria] + H+ [mitochondria]. HMR_5016, encoded by SLC16A1.
- glutamine [cytosol] + H+ [cytosol] => glutamine [mitochondria] + H+ [mitochondria]. HMR_5101, no gene assigned.
- glutamine [mitochondria] + H+ [cytosol] => glutamine [cytosol] + H+ [mitochondria]. HMR_5102, no gene assigned.
- H+ [cytosol] + ornithine [mitochondria] => H+ [mitochondria] + ornithine [cytosol]. HMR_5105, encoded by SLC25A15 or SLC25A2.
- H+ [cytosol] + lysine [mitochondria] + ornithine [cytosol] => H+ [mitochondria] + lysine [cytosol] + ornithine [mitochondria]. HMR_6301, encoded by SLC25A15 or SLC25A2.
- arginine [mitochondria] + H+ [cytosol] + lysine [cytosol] => arginine [cytosol] + H+ [mitochondria] + lysine [mitochondria]. HMR_6300, encoded by SLC25A2.
- arginine [cytosol] + H+ [cytosol] + lysine [mitochondria] => arginine [mitochondria] + H+ [mitochondria] + lysine [cytosol]. HMR_6299, encoded by SLC25A2.
- arginine [mitochondria] + H+ [cytosol] + ornithine [cytosol] => arginine [cytosol] + H+ [mitochondria] + ornithine [mitochondria]. HMR_6307, encoded by SLC25A15 or SLC25A2.
- arginine [cytosol] + H+ [cytosol] + ornithine [mitochondria] => arginine [mitochondria] + H+ [mitochondria] + ornithine [cytosol]. HMR_6308, encoded by SLC25A15 or SLC25A2.
- arginine [mitochondria] + H+ [cytosol] + histidine [cytosol] => arginine [cytosol] + H+ [mitochondria] + histidine [mitochondria]. HMR_6309, encoded by SLC25A2.
- arginine [cytosol] + H+ [cytosol] + histidine [mitochondria] => arginine [mitochondria] + H+ [mitochondria] + histidine [cytosol]. HMR_6310, encoded by SLC25A2.
- arginine [mitochondria] + citrulline [cytosol] + H+ [cytosol] => arginine [cytosol] + citrulline [mitochondria] + H+ [mitochondria]. HMR_6311, encoded by SLC25A2.
- arginine [cytosol] + citrulline [mitochondria] + H+ [cytosol] => arginine [mitochondria] + citrulline [cytosol] + H+ [mitochondria]. HMR_6312, encoded by SLC25A2.
- arginine [mitochondria] + H+ [cytosol] => arginine [cytosol] + H+ [mitochondria]. HMR_6324, encoded by SLC25A15 or SLC25A2.
- arginine [cytosol] + H+ [cytosol] => arginine [mitochondria] + H+ [mitochondria]. HMR_6323, encoded by SLC25A15 or SLC25A2.
- citrulline [cytosol] + H+ [cytosol] + lysine [mitochondria] => citrulline [mitochondria] + H+ [mitochondria] + lysine [cytosol]. HMR_6305, encoded by SLC25A2.
- citrulline [mitochondria] + H+ [cytosol] + lysine [cytosol] => citrulline [cytosol] + H+ [mitochondria] + lysine [mitochondria]. HMR_6306, encoded by SLC25A2.
- citrulline [cytosol] + H+ [cytosol] + histidine [mitochondria] => citrulline [mitochondria] + H+ [mitochondria] + histidine [cytosol]. HMR_6315, no gene assigned.
- citrulline [mitochondria] + H+ [cytosol] + histidine [cytosol] => citrulline [cytosol] + H+ [mitochondria] + histidine [mitochondria]. HMR_6316, encoded by SLC25A2.
- citrulline [cytosol] + H+ [cytosol] + ornithine [mitochondria] => citrulline [mitochondria] + H+ [mitochondria] + ornithine [cytosol]. HMR_6318, encoded by SLC25A15 or SLC25A2.
- citrulline [mitochondria] + H+ [cytosol] + ornithine [cytosol] => citrulline [cytosol] + H+ [mitochondria] + ornithine [mitochondria]. HMR_6317, encoded by SLC25A15 or SLC25A2.
- H+ [cytosol] + lysine [cytosol] + ornithine [mitochondria] => H+ [mitochondria] + lysine [mitochondria] + ornithine [cytosol]. HMR_6302, encoded by SLC25A15 or SLC25A2.
- H+ [cytosol] + histidine [cytosol] + lysine [mitochondria] => H+ [mitochondria] + histidine [mitochondria] + lysine [cytosol]. HMR_6303, encoded by SLC25A2.
- H+ [cytosol] + histidine [mitochondria] + lysine [cytosol] => H+ [mitochondria] + histidine [cytosol] + lysine [mitochondria]. HMR_6304, encoded by SLC25A2.
- H+ [cytosol] + histidine [cytosol] + ornithine [mitochondria] => H+ [mitochondria] + histidine [mitochondria] + ornithine [cytosol]. HMR_6313, encoded by SLC25A15 or SLC25A2.
- H+ [cytosol] + histidine [mitochondria] + ornithine [cytosol] => H+ [mitochondria] + histidine [cytosol] + ornithine [mitochondria]. HMR_6314, encoded by SLC25A15 or SLC25A2.
- H+ [cytosol] + histidine [cytosol] => H+ [mitochondria] + histidine [mitochondria]. HMR_6325, no gene assigned.
- H+ [cytosol] + histidine [mitochondria] => H+ [mitochondria] + histidine [cytosol]. HMR_6326, encoded by SLC25A2.
- H+ [cytosol] + lysine [mitochondria] => H+ [mitochondria] + lysine [cytosol]. HMR_6321, encoded by SLC25A15 or SLC25A2.
- citrulline [mitochondria] + H+ [cytosol] => citrulline [cytosol] + H+ [mitochondria]. HMR_6327, encoded by SLC25A15 or SLC25A2.
- H+ [cytosol] + phenylalanine [cytosol] => H+ [mitochondria] + phenylalanine [mitochondria]. HMR_5115, no gene assigned.
- H+ [cytosol] + phenylalanine [mitochondria] => H+ [mitochondria] + phenylalanine [cytosol]. HMR_5116, no gene assigned.
- 2-oxobutyrate [cytosol] + H+ [cytosol] => 2-oxobutyrate [mitochondria] + H+ [mitochondria]. HMR_5348, encoded by SLC16A8 or SLC16A6 or SLC16A7 or SLC16A3 or SLC16A1 or SLC16A4 or SLC16A5.
- 2-oxobutyrate [mitochondria] + H+ [cytosol] => 2-oxobutyrate [cytosol] + H+ [mitochondria]. HMR_5349, encoded by SLC16A8 or SLC16A6 or SLC16A7 or SLC16A3 or SLC16A1 or SLC16A4 or SLC16A5.
- ATP [mitochondria] + dADP [cytosol] => ATP [cytosol] + dADP [mitochondria]. HMR_6332, encoded by SLC25A19.
- dADP [mitochondria] + dCDP [cytosol] <=> dADP [cytosol] + dCDP [mitochondria]. HMR_7804, encoded by SLC25A19.
- ADP [mitochondria] + dADP [cytosol] => ADP [cytosol] + dADP [mitochondria]. HMR_6335, encoded by SLC25A19.
- dADP [mitochondria] + dGDP [cytosol] <=> dADP [cytosol] + dGDP [mitochondria]. HMR_7806, encoded by SLC25A19.
- dADP [cytosol] + dUDP [mitochondria] <=> dADP [mitochondria] + dUDP [cytosol]. HMR_7812, encoded by SLC25A19.
- dADP [cytosol] + dTDP [mitochondria] <=> dADP [mitochondria] + dTDP [cytosol]. HMR_7820, encoded by SLC25A19.
- dADP [mitochondria] + dUTP [cytosol] => dADP [cytosol] + dUTP [mitochondria]. HMR_7831, encoded by SLC25A19.
- dADP [mitochondria] + dTTP [cytosol] => dADP [cytosol] + dTTP [mitochondria]. HMR_7838, encoded by SLC25A19.
- dADP [mitochondria] + dCTP [cytosol] => dADP [cytosol] + dCTP [mitochondria]. HMR_7844, encoded by SLC25A19.
- dADP [mitochondria] + dGTP [cytosol] => dADP [cytosol] + dGTP [mitochondria]. HMR_7847, encoded by SLC25A19.
- dADP [mitochondria] + dATP [cytosol] => dADP [cytosol] + dATP [mitochondria]. HMR_7854, encoded by SLC25A19.
- dTDP [cytosol] + dUDP [mitochondria] <=> dTDP [mitochondria] + dUDP [cytosol]. HMR_7808, encoded by SLC25A19.
- dGDP [cytosol] + dTDP [mitochondria] <=> dGDP [mitochondria] + dTDP [cytosol]. HMR_7818, encoded by SLC25A19.
- dGDP [cytosol] + dUDP [mitochondria] <=> dGDP [mitochondria] + dUDP [cytosol]. HMR_7810, encoded by SLC25A19.
- dCDP [mitochondria] + dGDP [cytosol] <=> dCDP [cytosol] + dGDP [mitochondria]. HMR_7824, encoded by SLC25A19.
- dCDP [cytosol] + dUDP [mitochondria] <=> dCDP [mitochondria] + dUDP [cytosol]. HMR_7814, encoded by SLC25A19.
- dCDP [cytosol] + dTDP [mitochondria] <=> dCDP [mitochondria] + dTDP [cytosol]. HMR_7822, encoded by SLC25A19.
- dATP [cytosol] + dCDP [mitochondria] => dATP [mitochondria] + dCDP [cytosol]. HMR_7830, encoded by SLC25A19.
- ADP [mitochondria] + dCDP [cytosol] => ADP [cytosol] + dCDP [mitochondria]. HMR_7825, encoded by SLC25A19.
- dCDP [mitochondria] + dUTP [cytosol] => dCDP [cytosol] + dUTP [mitochondria]. HMR_7832, encoded by SLC25A19.
- ATP [mitochondria] + dCDP [cytosol] => ATP [cytosol] + dCDP [mitochondria]. HMR_7826, encoded by SLC25A19.
- dCDP [mitochondria] + dTTP [cytosol] => dCDP [cytosol] + dTTP [mitochondria]. HMR_7840, encoded by SLC25A19.
- dCDP [mitochondria] + dCTP [cytosol] => dCDP [cytosol] + dCTP [mitochondria]. HMR_7841, encoded by SLC25A19.
- dCDP [mitochondria] + dGTP [cytosol] => dCDP [cytosol] + dGTP [mitochondria]. HMR_7852, encoded by SLC25A19.
- ATP [mitochondria] + dTDP [cytosol] => ATP [cytosol] + dTDP [mitochondria]. HMR_7815, encoded by SLC25A19.
- dTDP [mitochondria] + dUTP [cytosol] => dTDP [cytosol] + dUTP [mitochondria]. HMR_7827, encoded by SLC25A19.
- ADP [mitochondria] + dTDP [cytosol] => ADP [cytosol] + dTDP [mitochondria]. HMR_7816, encoded by SLC25A19.
- dTDP [mitochondria] + dTTP [cytosol] => dTDP [cytosol] + dTTP [mitochondria]. HMR_7836, encoded by SLC25A19.
- dATP [cytosol] + dTDP [mitochondria] => dATP [mitochondria] + dTDP [cytosol]. HMR_7848, encoded by SLC25A19.
- dGTP [cytosol] + dTDP [mitochondria] => dGTP [mitochondria] + dTDP [cytosol]. HMR_7850, encoded by SLC25A19.
- ATP [mitochondria] + dUDP [cytosol] => ATP [cytosol] + dUDP [mitochondria]. HMR_6334, encoded by SLC25A19.
- dUDP [mitochondria] + dUTP [cytosol] => dUDP [cytosol] + dUTP [mitochondria]. HMR_7828, encoded by SLC25A19.
- ADP [mitochondria] + dUDP [cytosol] => ADP [cytosol] + dUDP [mitochondria]. HMR_6337, encoded by SLC25A19.
- dTTP [cytosol] + dUDP [mitochondria] => dTTP [mitochondria] + dUDP [cytosol]. HMR_7835, encoded by SLC25A19.
- dATP [cytosol] + dUDP [mitochondria] => dATP [mitochondria] + dUDP [cytosol]. HMR_7839, encoded by SLC25A19.
- dCTP [cytosol] + dUDP [mitochondria] => dCTP [mitochondria] + dUDP [cytosol]. HMR_7842, encoded by SLC25A19.
- dGTP [cytosol] + dUDP [mitochondria] => dGTP [mitochondria] + dUDP [cytosol]. HMR_7849, encoded by SLC25A19.
- dGDP [mitochondria] + dUTP [cytosol] => dGDP [cytosol] + dUTP [mitochondria]. HMR_7829, encoded by SLC25A19.
- ATP [mitochondria] + dGDP [cytosol] => ATP [cytosol] + dGDP [mitochondria]. HMR_6333, encoded by SLC25A19.
- dGDP [mitochondria] + dTTP [cytosol] => dGDP [cytosol] + dTTP [mitochondria]. HMR_7837, encoded by SLC25A19.
- ADP [mitochondria] + dGDP [cytosol] => ADP [cytosol] + dGDP [mitochondria]. HMR_6336, encoded by SLC25A19.
- dCTP [cytosol] + dGDP [mitochondria] => dCTP [mitochondria] + dGDP [cytosol]. HMR_7843, encoded by SLC25A19.
- dGDP [mitochondria] + dGTP [cytosol] => dGDP [cytosol] + dGTP [mitochondria]. HMR_7851, encoded by SLC25A19.
- dATP [cytosol] + dGDP [mitochondria] => dATP [mitochondria] + dGDP [cytosol]. HMR_7853, encoded by SLC25A19.
- hydroxide [cytosol] + thiamin-P [mitochondria] <=> hydroxide [mitochondria] + thiamin-P [cytosol]. HMR_8745, no gene assigned.
- 2 hydroxide [mitochondria] + thiamin-PP [cytosol] => 2 hydroxide [cytosol] + thiamin-PP [mitochondria]. HMR_8747, no gene assigned.